A KEGG organism pathway
Organism: Bordetella sp. J329 (Prokaryotes > Bacteria > Betaproteobacteria > Bordetella)
Derived from the reference map by orthology, which does not show that the pathway is active here.

Reactions:
L-Methionine => S-Adenosyl-L-methionine. Orthophosphate + Diphosphate + S-Adenosyl-L-methionine <=> ATP + L-Methionine + H2O (R00177, EC 2.5.1.6). Catalysed by S-adenosylmethionine synthetase: CBF45_15660.
3-Dehydroshikimate => 3,5-Dehydroshikimate. 3-Dehydroshikimate + NADP+ <=> 3,5-Dehydroshikimate + NADPH + H+ (R12885, EC 1.1.1.25). Catalysed by shikimate dehydrogenase: CBF45_00715.

The pathway described above: Biosynthesis of various plant secondary metabolites - Bordetella sp. J329
KEGG pathway boj00999
Class: Metabolism > Biosynthesis of other secondary metabolites
